Cardiolipin Biosynthesis CL(15:0/18:0/24:0/25:0) (SMP0662351)

Organism: Rattus norvegicus
Category: Metabolite Pathway / Metabolic
Propagated by homology from SMP0221835

Description
Cardiolipin (CL) is an important component of the inner mitochondrial membrane where it constitutes about 20% of the total lipid composition. It is essential for the optimal function of numerous enzymes that are involved in mitochondrial energy metabolism (Wikipedia). Cardiolipin biosynthesis occurs mainly in the mitochondria, but there also exists an alternative synthesis route for CDP-diacylglycerol that takes place in the endoplasmic reticulum. This second route may supplement this pathway. All membrane-localized enzymes are coloured dark green in the image. First, dihydroxyacetone phosphate (or glycerone phosphate) from glycolysis is used by the cytosolic enzyme glycerol-3-phosphate dehydrogenase [NAD(+)] to synthesize sn-glycerol 3-phosphate. Second, the mitochondrial outer membrane enzyme glycerol-3-phosphate acyltransferase esterifies an acyl-group to the sn-1 position of sn-glycerol 3-phosphate to form 1-acyl-sn-glycerol 3-phosphate (lysophosphatidic acid or LPA). Third, the enzyme 1-acyl-sn-glycerol-3-phosphate acyltransferase converts LPA into phosphatidic acid (PA or 1,2-diacyl-sn-glycerol 3-phosphate) by esterifying an acyl-group to the sn-2 position of the glycerol backbone. PA is then transferred to the inner mitochondrial membrane to continue cardiolipin synthesis. Fourth, magnesium-dependent phosphatidate cytidylyltransferase catalyzes the conversion of PA into CDP-diacylglycerol. Fifth, CDP-diacylglycerol--glycerol-3-phosphate 3-phosphatidyltransferase synthesizes phosphatidylglycerophosphate (PGP). Sixth, phosphatidylglycerophosphatase and protein-tyrosine phosphatase dephosphorylates PGP to form phosphatidylglycerol (PG). Last, cardiolipin synthase catalyzes the synthesis of cardiolipin by transferring a phosphatidyl group from a second CDP-diacylglycerol to PG. It requires a divalent metal cation cofactor.

References
PMID 15057822, PMID 22673903, PMID 15489334, PMID 15632090